One subsystem of GCA_000010425.1 (dienerlab/2026_strain_course), a genome-scale metabolic model of an organism or community that the file does not name: 17 reactions and 4 genes.

1. (S)-malate hydro-lyase (fumarate-forming), EC 4.2.1.2
   L-Malate <-> H2O + Fumarate  (cytosol)

2. fumarate reductase, EC 1.3.5.1
   Fumarate + Menaquinol 8 -> Succinate + Menaquinone 8  (cytosol)
   Genes: AP009256_1_613

3. Succinate:CoA ligase (ADP-forming), EC 6.2.1.5
   ATP + CoA + Succinate <-> Phosphate + ADP + Succinyl-CoA  (cytosol)
   Genes: AP009256_1_835 and AP009256_1_836

4. fumarate reductase complex (i.e. FRD, involved in anaerobic respiration, repressed in aerobic respiration), EC 1.3.5.1
   Succinate + Ubiquinone-8 -> Fumarate + Ubiquinol-8  (cytosol)
   Genes: AP009256_1_613

5. fumarate reductase, EC 1.3.5.1
   Fumarate + 2-Demethylmenaquinol 8 -> Succinate + 2-Demethylmenaquinone 8  (cytosol)
   Genes: AP009256_1_613

6. Succinic dehydrogenase, EC 1.3.5.1
   Succinate + Ubiquinone-6 -> Fumarate + Ubiquinol-6  (cytosol)
   Genes: AP009256_1_613

7. fumarate reductase, EC 1.3.5.1
   Fumarate + Menaquinol6 -> Succinate + Menaquinone6  (cytosol)
   Genes: AP009256_1_613

8. succinate dehydrogenase (menaquinol 7:0 proton), EC 1.3.5.1
   Fumarate [cytosol] + mql7 [extracellular space] <-> Succinate [cytosol] + Menaquinone 7 [extracellular space]
   Genes: AP009256_1_613

9. succinate dehydrogenase (methylmenaquinol 7: 0proton), EC 1.3.5.1
   Fumarate [cytosol] + methymenaquinol 7 [extracellular space] -> Succinate [cytosol] + methylmenaquinone 7 [extracellular space]
   Genes: AP009256_1_613

10. citrate hydroxymutase, EC 4.2.1.3
   Citrate <-> Isocitrate  (cytosol)
   Genes: AP009256_1_1093

11. isocitrate hydro-lyase (cis-aconitate-forming), EC 4.2.1.3
   Isocitrate <-> H2O + cis-Aconitate  (cytosol)
   Genes: AP009256_1_1093

12. citrate hydro-lyase (cis-aconitate-forming), EC 4.2.1.3
   Citrate <-> H2O + cis-Aconitate  (cytosol)
   Genes: AP009256_1_1093

13. isocitrate hydro-lyase (cis-aconitate-forming), EC 4.2.1.3
   D-threo-Isocitric acid <-> H2O + cis-Aconitate  (cytosol)
   Genes: AP009256_1_1093

14. isocitrate hydro-lyase (cis-aconitate-forming), EC 4.2.1.3
   D-erythro-Isocitric acid <-> H2O + cis-Aconitate  (cytosol)
   Genes: AP009256_1_1093

15. Itaconate:CoA ligase (ADP-forming), EC 6.2.1.5
   H+ + ATP + CoA + Itaconate <-> Phosphate + ADP + Itaconyl-CoA  (cytosol)
   Genes: AP009256_1_835 and AP009256_1_836

16. citrate hydroxymutase, EC 4.2.1.3
   Citrate <-> D-threo-Isocitric acid  (cytosol)
   Genes: AP009256_1_1093

17. citrate hydroxymutase, EC 4.2.1.3
   Citrate <-> D-erythro-Isocitric acid  (cytosol)
   Genes: AP009256_1_1093

Subsystem: reductive TCA cycle II